Pathway: Biosynthesis of nucleotide sugars - Parageobacillus caldoxylosilyticus
KEGG pathway pcal01250
Organism: Parageobacillus caldoxylosilyticus (Prokaryotes > Bacteria > Bacilli > Parageobacillus)
Genes are placed on KEGG's reference pathway by orthology. The organism may not use every step.
Class: Pathway map

UDP-MurNAc biosynthesis, Fru-6P => UDP-MurNAc (module M00995, complete in this genome)
1. D-Fructose 6-phosphate => D-Glucosamine 6-phosphate. L-Glutamine + D-Fructose 6-phosphate <=> L-Glutamate + D-Glucosamine 6-phosphate (R00768, EC 2.6.1.16). Catalysed by glutamine---fructose-6-phosphate transaminase (isomerizing): glmS (BV455_01570).
2. D-Glucosamine 6-phosphate => alpha-D-Glucosamine 1-phosphate. alpha-D-Glucosamine 1-phosphate <=> D-Glucosamine 6-phosphate (R02060, EC 5.4.2.10). Catalysed by phosphoglucosamine mutase: glmM (BV455_01571).
3. alpha-D-Glucosamine 1-phosphate => N-Acetyl-alpha-D-glucosamine 1-phosphate. Acetyl-CoA + alpha-D-Glucosamine 1-phosphate <=> CoA + N-Acetyl-alpha-D-glucosamine 1-phosphate (R05332, EC 2.3.1.157). Catalysed by bifunctional UDP-N-acetylglucosamine pyrophosphorylase / glucosamine-1-phosphate N-acetyltransferase: glmU (BV455_01729).
4. N-Acetyl-alpha-D-glucosamine 1-phosphate => UDP-N-acetyl-alpha-D-glucosamine. UTP + N-Acetyl-alpha-D-glucosamine 1-phosphate <=> Diphosphate + UDP-N-acetyl-alpha-D-glucosamine (R00416, EC 2.7.7.23). Catalysed by bifunctional UDP-N-acetylglucosamine pyrophosphorylase / glucosamine-1-phosphate N-acetyltransferase: glmU.
5. UDP-N-acetyl-alpha-D-glucosamine => UDP-N-acetyl-3-(1-carboxyvinyl)-D-glucosamine. Phosphoenolpyruvate + UDP-N-acetyl-alpha-D-glucosamine <=> UDP-N-acetyl-3-(1-carboxyvinyl)-D-glucosamine + Orthophosphate (R00660, EC 2.5.1.7). Catalysed by UDP-N-acetylglucosamine 1-carboxyvinyltransferase: murAB (BV455_01911), murAA (BV455_01953).
6. UDP-N-acetyl-3-(1-carboxyvinyl)-D-glucosamine => UDP-N-acetylmuramate. UDP-N-acetylmuramate + NAD+ <=> UDP-N-acetyl-3-(1-carboxyvinyl)-D-glucosamine + NADH + H+ (R03191, EC 1.3.1.98). Catalysed by UDP-N-acetylmuramate dehydrogenase: murB_1 (BV455_00743), murB_2 (BV455_00941). Alternatively: UDP-N-acetylmuramate + NADP+ <=> UDP-N-acetyl-3-(1-carboxyvinyl)-D-glucosamine + NADPH + H+ (R03192, EC 1.3.1.98). Catalysed by UDP-N-acetylmuramate dehydrogenase: murB_1, murB_2.

UDP-Glc biosynthesis, Glc => UDP-Glc (module M00549, complete in this genome)
1. alpha-D-Glucose => alpha-D-Glucose 6-phosphate. ATP + alpha-D-Glucose <=> ADP + alpha-D-Glucose 6-phosphate (R01786, EC 2.7.1.2). Catalysed by glucokinase: glcK (BV455_02896).
2. alpha-D-Glucose 6-phosphate => D-Glucose 1-phosphate. D-Glucose 1-phosphate <=> alpha-D-Glucose 6-phosphate (R00959, EC 5.4.2.2). Catalysed by phosphoglucomutase: pgcA (BV455_01200); phosphomannomutase / phosphoglucomutase: algC (BV455_01387).
3. D-Glucose 1-phosphate => UDP-glucose. UTP + D-Glucose 1-phosphate <=> Diphosphate + UDP-glucose (R00289, EC 2.7.7.9). Catalysed by UTP--glucose-1-phosphate uridylyltransferase: gtaB (BV455_01982).

GDP-Man biosynthesis, Fru-6P => GDP-Man (module M01000, complete in this genome)
1. D-Fructose 6-phosphate <=> D-Mannose 6-phosphate. D-Mannose 6-phosphate <=> D-Fructose 6-phosphate (R00772, EC 5.3.1.8). Catalysed by mannose-6-phosphate isomerase: yvyI (BV455_01826).
2. D-Mannose 6-phosphate <=> D-Mannose 1-phosphate (R01818, EC 5.4.2.8). Catalysed by phosphomannomutase / phosphoglucomutase: algC.
3. D-Mannose 1-phosphate => GDP-mannose. GTP + D-Mannose 1-phosphate <=> Diphosphate + GDP-mannose (R00885, EC 2.7.7.13). Catalysed by mannose-1-phosphate guanylyltransferase: hddC (BV455_01390).

UDP-Gal biosynthesis, Gal => UDP-Gal (module M00554, complete in this genome)
1. alpha-D-Galactose => alpha-D-Galactose 1-phosphate. ATP + alpha-D-Galactose <=> ADP + alpha-D-Galactose 1-phosphate (R01092, EC 2.7.1.6). Catalysed by galactokinase: galK (BV455_03275).
2. alpha-D-Galactose 1-phosphate => UDP-alpha-D-galactose. UDP-glucose + alpha-D-Galactose 1-phosphate <=> D-Glucose 1-phosphate + UDP-alpha-D-galactose (R00955, EC 2.7.7.12). Catalysed by UDPglucose--hexose-1-phosphate uridylyltransferase: galT (BV455_03277).

UDP-GlcA/GalA biosynthesis, UDP-Glc => UDP-GlcA => UDP-GalA (module M00999, complete in this genome)
1. UDP-glucose => UDP-glucuronate. UDP-glucose + H2O + 2 NAD+ <=> UDP-glucuronate + 2 NADH + 2 H+ (R00286, EC 1.1.1.22). Catalysed by UDPglucose 6-dehydrogenase: ywqF (BV455_02022).
2. UDP-glucuronate <=> UDP-D-galacturonate (R01385, EC 5.1.3.6). Catalysed by UDP-glucuronate 4-epimerase: galE_1 (BV455_02659).

UDP-ManNAcA biosynthesis, UDP-GlcNAc => UDP-ManNAcA (module M01014, complete in this genome)
1. UDP-N-acetyl-alpha-D-glucosamine <=> UDP-N-acetyl-D-mannosamine (R00420, EC 5.1.3.14). Catalysed by UDP-N-acetylglucosamine 2-epimerase (non-hydrolysing): mnaA (BV455_02088).
2. UDP-N-acetyl-D-mannosamine => UDP-N-acetyl-D-mannosaminouronate. UDP-N-acetyl-D-mannosamine + 2 NAD+ + H2O <=> UDP-N-acetyl-D-mannosaminouronate + 2 NADH + 2 H+ (R03317, EC 1.1.1.336). Catalysed by UDP-N-acetyl-D-mannosaminuronic acid dehydrogenase: wbpA_1 (BV455_01995), wbpA_2 (BV455_02098).

Further reactions
* UDP-N-acetyl-alpha-D-glucosamine => UDP-2-acetamido-4-dehydro-2,6-dideoxyglucose. UDP-N-acetyl-alpha-D-glucosamine <=> UDP-2-acetamido-4-dehydro-2,6-dideoxyglucose + H2O (R10266, EC 4.2.1.135). Catalysed by UDP-N-acetylglucosamine 4,6-dehydratase: pglF (BV455_01983).
* UDP-glucose <=> UDP-alpha-D-galactose (R00291, EC 5.1.3.2). Catalysed by UDP-glucose 4-epimerase: galE_2 (BV455_03276).
* D-Glucose 1-phosphate => ADP-glucose. ATP + D-Glucose 1-phosphate <=> Diphosphate + ADP-glucose (R00948, EC 2.7.7.27). Catalysed by glucose-1-phosphate adenylyltransferase: glgC (BV455_02453), glgD (BV455_02454).
* alpha-D-Glucose 6-phosphate <=> D-Fructose 6-phosphate (R13199, EC 5.3.1.9). Catalysed by glucose-6-phosphate isomerase: pgi (BV455_02386).
* D-Fructose => D-Fructose 6-phosphate. ATP + D-Fructose <=> ADP + D-Fructose 6-phosphate (R00760, EC 2.7.1.4). Catalysed by fructokinase: gmuE (BV455_02070).

Modules complete in this genome
* UDP-Glc biosynthesis, Glc => UDP-Glc (M00549)
* UDP-Gal biosynthesis, Gal => UDP-Gal (M00554)
* UDP-GlcNAc biosynthesis, prokaryotes, Fru-6P => UDP-GlcNAc (M00909)
* UDP-MurNAc biosynthesis, Fru-6P => UDP-MurNAc (M00995)
* UDP-GlcA/GalA biosynthesis, UDP-Glc => UDP-GlcA => UDP-GalA (M00999)
* UDP-ManNAcA biosynthesis, UDP-GlcNAc => UDP-ManNAcA (M01014)
* GDP-Man biosynthesis, Fru-6P => GDP-Man (M01000)
